Streptomycin biosynthesis in Sinorhizobium meliloti 1021
Subsystem of Sinorhizobium_meliloti_1021_SEED_model (diCenzo-GC/Tn-Core), a genome-scale metabolic model of Sinorhizobium meliloti 1021. It holds 7 reactions and 15 genes.
The model file names no subsystems; reactions are grouped by the subsystem or pathway that their identifiers have in BiGG, VMH, KEGG or MetaCyc, so a group may be only a fragment of its pathway.

1. dTTP:alpha-D-glucose-1-phosphate thymidylyltransferase, EC 2.7.7.33
   TTP + Glucose-1-phosphate <=> dTDPglucose + PPi  (cytosol_0)
   Genes: smb21324

2. dTDPglucose 4,6-hydro-lyase, EC 4.2.1.46
   dTDPglucose => dTDP-4-oxo-6-deoxy-D-glucose + H2O  (cytosol_0)
   Genes: smb21326 or smb20239 or smb21052 or smb21426 or smb20458

3. dTDP-4-dehydro-6-deoxy-D-glucose 3,5-epimerase, EC 5.1.3.13
   dTDP-4-oxo-6-deoxy-D-glucose <=> dTDP-4-oxo-L-rhamnose  (cytosol_0)
   Genes: smb21325 or smb21428

4. dTDP-6-deoxy-L-mannose:NADP+ 4-oxidoreductase, EC 1.1.1.133
   NADP + dTDP-rhamnose <=> dTDP-4-oxo-L-rhamnose + H+ + NADPH  (cytosol_0)
   Genes: smb21327

5. 1D-myo-Inositol 3-phosphate phosphahydrolase, EC 3.1.3.25
   Inositol 3-phosphate + H2O => L-Inositol + H+ + Phosphate  (cytosol_0)
   Genes: smc03994 or smb20362 or smb20159 or smb20150

6. myo-Inositol:NAD+ 2-oxidoreductase, EC 1.1.1.18
   L-Inositol + NAD <=> H+ + 2-Inosose + NADH  (cytosol_0)
   Genes: smb20899

7. ATP:D-glucose 6-phosphotransferase, EC 2.7.1.1
   D-Glucose + ATP <=> D-glucose-6-phosphate + ADP  (cytosol_0)
   Genes: smc02835

Genes: smb21324, smc03994, smb20362, smb20159, smb20150, smb20899, smb21326, smb20239, smb21052, smb21426, smb20458, smc02835, smb21325, smb21428, smb21327